Pathway: Biosynthesis of various siderophores - Aliivibrio fischeri ES114
KEGG pathway vfi00975
Organism: Aliivibrio fischeri ES114 (Prokaryotes > Bacteria > other Gammaproteobacteria > Aliivibrio)
The steps and any description are KEGG's general ones. This genome's genes are matched to them by orthology.
Class: Metabolism > Biosynthesis of other secondary metabolites

## Aerobactin biosynthesis, lysine => aerobactin (module M00918, complete in this genome)
1. L-Lysine => N6-Hydroxy-L-lysine. L-Lysine + Oxygen + NADPH + H+ <=> N6-Hydroxy-L-lysine + NADP+ + H2O (R00448, EC 1.14.13.59). Catalysed by lysine N6-hydroxylase: iucD (VF_A0164).
2. N6-Hydroxy-L-lysine => N6-Acetyl-N6-hydroxy-L-lysine. Acetyl-CoA + N6-Hydroxy-L-lysine <=> CoA + N6-Acetyl-N6-hydroxy-L-lysine (R03168, EC 2.3.1.102). Catalysed by acetyl CoA:N6-hydroxylysine acetyl transferase: iucB (VF_A0162).
3. N6-Acetyl-N6-hydroxy-L-lysine + Citrate => N2-Citryl-N6-acetyl-N6-hydroxy-L-lysine. Citrate + N6-Acetyl-N6-hydroxy-L-lysine + ATP <=> N2-Citryl-N6-acetyl-N6-hydroxy-L-lysine + AMP + Diphosphate (R10090, EC 6.3.2.38). Catalysed by N2-citryl-N6-acetyl-N6-hydroxylysine synthase: iucA (VF_A0161).
4. N2-Citryl-N6-acetyl-N6-hydroxy-L-lysine => Aerobactin. N2-Citryl-N6-acetyl-N6-hydroxy-L-lysine + N6-Acetyl-N6-hydroxy-L-lysine + ATP <=> Aerobactin + AMP + Diphosphate (R10091, EC 6.3.2.39). Catalysed by aerobactin synthase: iucC (VF_A0163).

## Further reactions
* Links L-Aspartate 4-semialdehyde and L-2,4-Diaminobutanoate. L-Glutamate + L-Aspartate 4-semialdehyde <=> 2-Oxoglutarate + L-2,4-Diaminobutanoate (R06977, EC 2.6.1.76). Catalysed by diaminobutyrate-2-oxoglutarate transaminase: ectB (VF_A1123).

## Modules complete in this genome
* Aerobactin biosynthesis, lysine => aerobactin (M00918)
